One subsystem of AGORA2 Escherichia coli DEC8B, a genome-scale metabolic model of Escherichia coli DEC8B, version 2.01: 21 reactions and 14 genes.

1. adenosylcobinamide amidohydrolase, EC 3.5.1.90
   adenosyl-cobyric acid + 1-Aminopropan-2-ol <=> Adenosyl cobinamide + H2O  (cytosol)
   Genes: WP_001307158.1
   MetaNetX MNXR81558

2. Adenosyl cobinamide kinase, EC 2.7.1.156
   Adenosyl cobinamide + ATP => Adenosyl cobinamide phosphate + ADP + H+  (cytosol)
   Genes: ECDEC8B_RS12655 or (ECDEC8B_RS24420 or WP_000951783.1)
   MetaNetX MNXR81559

3. Adenosyl cobinamide phosphate guanyltransferase, EC 2.7.1.156
   Adenosyl cobinamide phosphate + GTP + H+ => Adenosine-GDP-cobinamide + Diphosphate  (cytosol)
   Genes: 868171.3.2733_35.peg
   MetaNetX MNXR356

4. Adenosylcobalamin 5-phosphate synthase, EC 3.1.3.73
   Adenosine-GDP-cobinamide + N1-(alpha-D-ribosyl)-5,6-dimethylbenzimidazole => Adenosylcobalamin + GMP + H+  (cytosol)
   Genes: 868171.3.2732_37.peg
   MetaNetX MNXR81563

5. cob(I)alamin adenosyltransferase, EC 2.5.1.17
   ATP + Cob(I)alamin + H+ <=> Adenosylcobalamin + triphosphate(5-)  (cytosol)
   MetaNetX MNXR81874

6. Cobinamide adenyltransferase, EC 2.5.1.17
   ATP + Cobinamide + H+ <=> Adenosyl cobinamide + triphosphate(5-)  (cytosol)
   Genes: ECDEC8B_RS17695
   MetaNetX MNXR81868

7. Adenosyl cobinamide kinase (GTP), EC 2.7.1.156
   Adenosyl cobinamide + GTP => Adenosyl cobinamide phosphate + GDP + H+  (cytosol)
   Genes: ECDEC8B_RS12655 or (ECDEC8B_RS24420 or WP_000951783.1)
   MetaNetX MNXR85460

8. adenosylcobinamide-phosphate synthase, EC 6.3.1.10
   adenosyl-cobyric acid + 1-Aminopropan-2-ol + ATP => Adenosyl cobinamide + ADP + H+ + phosphate  (cytosol)
   Genes: 868171.3.1334.peg
   MetaNetX MNXR81553

9. adenosylcobinamide-phosphate synthase, EC 6.3.1.10
   adenosyl-cobyric acid + D-1-Aminopropan-2-ol O-phosphate + ATP => Adenosyl cobinamide phosphate + ADP + H+ + phosphate  (cytosol)
   Genes: 868171.3.1334.peg
   MetaNetX MNXR469

10. precorrin-4 C11-methyltransferase, EC 2.1.1.133
   S-Adenosyl-L-methionine + cobalt-precorrin 4 => S-Adenosyl-L-homocysteine + cobalt-precorrin 5 + H+  (cytosol)
   MetaNetX MNXR68568

11. S adenosyl L methionine precorrin 1 C methyltransferase
   S-Adenosyl-L-methionine + Precorrin 1 <=> S-Adenosyl-L-homocysteine + dihydrosirohydrochlorin  (cytosol)
   Genes: ECDEC8B_RS05945
   MetaNetX MNXR6043

12. S adenosyl L methionine uroporphyrinogen III C methyltransferase
   S-Adenosyl-L-methionine + Uroporphyrinogen III <=> S-Adenosyl-L-homocysteine + H+ + Precorrin 1  (cytosol)
   Genes: ECDEC8B_RS05945
   MetaNetX MNXR5475

13. sirohydrochlorin dehydrogenase (NAD), EC 1.3.1.76, 2.1.1.107
   dihydrosirohydrochlorin + NAD+ => H+ + NADH + sirohydrochlorin  (cytosol)
   Genes: 868171.3.4228_1_2.peg or 868171.3.4228_1_2.peg
   MetaNetX MNXR69898

14. sirohydrochlorin ferrochelatase, EC 2.1.1.107, 1.3.1.76, 4.99.1.4
   Fe2+ + sirohydrochlorin => 3 H+ + Siroheme  (cytosol)
   Genes: ECDEC8B_RS05945
   MetaNetX MNXR69900

15. precorrin-5 C1-methyltransferase, EC 2.1.1.-
   S-Adenosyl-L-methionine + cobalt-precorrin 5 + H2O => Acetaldehyde + S-Adenosyl-L-homocysteine + cobalt-precorrin 6 + H+  (cytosol)
   MetaNetX MNXR68569

16. Oxygen Independent coproporphyrinogen-III oxidase, EC 1.3.99.22
   2 S-Adenosyl-L-methionine + Coproporphyrinogen III => 2 CO2 + 2 5-Deoxyadenosine + 2 L-methionine + Protoporphyrinogen IX  (cytosol)
   Genes: ECDEC8B_RS03415
   MetaNetX MNXR1273

17. protoporphyrinogen oxidase (anaerobic), EC 1.3.3.4
   3 Fumarate + Protoporphyrinogen IX => Protoporphyrin + 3 Succinate  (cytosol)
   Genes: ECDEC8B_RS00065
   MetaNetX MNXR69778

18. cob(II)yrinic acid a,c-diamide reductase, EC 1.16.8.1
   2 Cob(II)yrinate a,c diamide + NADH => 2 Cob(I)yrinate a,c diamide + H+ + NAD+  (cytosol)
   MetaNetX MNXR71302

19. cob(I)yrinic acid a,c-diamide adenosyltransferase, EC 2.5.1.17
   ATP + Cob(I)yrinate a,c diamide + H+ => Adenosyl cobyrinate diamide + triphosphate(5-)  (cytosol)
   Genes: 868171.3.1600_31.peg
   MetaNetX MNXR82082

20. L threonine kinase, EC 2.7.1.177
   ATP + L-threonine => ADP + H+ + L-Threonine O-3-phosphate  (cytosol)
   MetaNetX MNXR27465

21. alpha-ribazole 5-phosphate phosphatase, EC 3.1.3.-
   N1-(5-Phospho-alpha-D-ribosyl)-5,6-dimethylbenzimidazole + H2O => phosphate + N1-(alpha-D-ribosyl)-5,6-dimethylbenzimidazole  (cytosol)
   Genes: ECDEC8B_RS21735
   MetaNetX MNXR4671

Subsystem: Vitamin B12 metabolism